One subsystem of GCA_006742065.1 (dienerlab/2026_strain_course), a genome-scale metabolic model of an organism or community that the file does not name: 90 reactions and 11 genes.

1. L-Leucine:2-oxoglutarate aminotransferase, EC 2.6.1.42
   2-Oxoglutarate + L-Leucine <=> L-Glutamate + 4MOP  (cytosol)
   Genes: AP019716_1_2564

2. L-Valine:2-oxoglutarate aminotransferase, EC 2.6.1.42
   2-Oxoglutarate + L-Valine <=> L-Glutamate + 3-Methyl-2-oxobutanoate  (cytosol)
   Genes: AP019716_1_2564

3. L-Isoleucine:2-oxoglutarate aminotransferase, EC 2.6.1.42
   2-Oxoglutarate + L-Isoleucine <=> L-Glutamate + 3MOP  (cytosol)
   Genes: AP019716_1_2564

4. (S)-3-methyl-2-oxopentanoate:NAD+ 2-oxidoreductase (CoA-methylbutanoylating), EC 1.2.1.25
   NAD + CoA + 3MOP => CO2 + NADH + 2-Methylbutyryl-CoA  (cytosol)
   Genes: AP019716_1_1462

5. 3-methyl-2-oxobutanoate:NAD+ oxidoreductase (CoA-mehtylpropanoylating), EC 1.2.1.25
   NAD + CoA + 3-Methyl-2-oxobutanoate => CO2 + NADH + Isobutyryl-CoA  (cytosol)
   Genes: AP019716_1_1462

6. 4-methyl-2-oxopentanoate:NAD+ oxidoreductase (CoA-mehtylpropanoylating), EC 1.2.1.25
   NAD + CoA + 4MOP => CO2 + NADH + Isovaleryl-CoA  (cytosol)
   Genes: AP019716_1_1462

7. Dodecanoyl-[acyl-carrier protein]:malonyl-CoA C-acyltransferase(decarboxylating, oxoacyl- and enoyl-reducing), EC 1.3.1.9
   H+ + NADH + (2E)-Dodecenoyl-[acp] => NAD + Dodecanoyl-ACP  (cytosol)
   Genes: AP019716_1_2532 or AP019716_1_594

8. dodecanoyl-[acyl-carrier-protein]:malonyl-[acyl-carrier-protein] C-acyltransferase (decarboxylating), EC 2.3.1.179, 2.3.1.41
   H+ + Dodecanoyl-ACP + Malonyl-acyl-carrierprotein- => CO2 + 3-oxotetradecanoyl-acp + ACP  (cytosol)
   Genes: AP019716_1_2529 or AP019716_1_2530 or AP019716_1_2534 or AP019716_1_594

9. (3R)-3-Hydroxytetradecanoyl-[acyl-carrier-protein]:NADP+ oxidoreductase, EC 1.1.1.100
   NADP + HMA <=> H+ + NADPH + 3-oxotetradecanoyl-acp  (cytosol)
   Genes: AP019716_1_2530 or AP019716_1_594

10. Dodecanoyl-[acyl-carrier-protein] hydrolase, EC 3.1.2.21
   H2O + Dodecanoyl-ACP => H+ + ACP + ddca  (cytosol)
   Genes: AP019716_1_2796 or AP019716_1_314 or AP019716_1_3256

11. (3R)-3-Hydroxybutanoyl-[acyl-carrier-protein] hydro-lyase, EC 4.2.1.59
   (R)-3-Hydroxybutanoyl-[acyl-carrier protein] => H2O + But-2-enoyl-[acyl-carrier protein]  (cytosol)
   Genes: AP019716_1_2527

12. Butyryl-[acyl-carrier protein]:malonyl-CoA C-acyltransferase(decarboxylating, oxoacyl- and enoyl-reducing), EC 1.3.1.9
   H+ + NADH + But-2-enoyl-[acyl-carrier protein] => NAD + Butyryl-ACP  (cytosol)
   Genes: AP019716_1_2532 or AP019716_1_594

13. butyryl-[acyl-carrier protein]:malonyl-[acyl-carrier-protein] C-acyltransferase (decarboxylating), EC 2.3.1.179, 2.3.1.41
   H+ + Butyryl-ACP + Malonyl-acyl-carrierprotein- => CO2 + 3-Oxohexanoyl-[acp] + ACP  (cytosol)
   Genes: AP019716_1_2529 or AP019716_1_2530 or AP019716_1_2534 or AP019716_1_594

14. (3R)-3-Hydroxyhexanoyl-[acyl-carrier-protein]:NADP+ oxidoreductase, EC 1.1.1.100
   NADP + D-3-Hydroxyhexanoyl-[acp] <=> H+ + NADPH + 3-Oxohexanoyl-[acp]  (cytosol)
   Genes: AP019716_1_2530 or AP019716_1_594

15. Butyryl-[acyl-carrier protein]:malonyl-CoA C-acyltransferase(decarboxylating, oxoacyl- and enoyl-reducing and thioester-hydrolysing), EC 1.3.1.10, 1.3.1.104, 1.3.1.39
   H+ + NADPH + But-2-enoyl-[acyl-carrier protein] => NADP + Butyryl-ACP  (cytosol)
   Genes: AP019716_1_2532

16. 3-hydroxyacyl-[acyl-carrier-protein] dehydratase (n-C4:0), EC 4.2.1.59
   (R)-3-Hydroxyacyl-[acyl-carrier protein] <=> H2O + But-2-enoyl-[acyl-carrier protein]  (cytosol)
   Genes: AP019716_1_2527

17. (3R)-3-Hydroxybutanoyl-[acyl-carrier-protein] hydro-lyase, EC 4.2.1.59
   D-3-Hydroxyhexanoyl-[acp] <=> H2O + (2E)-Hexenoyl-[acp]  (cytosol)
   Genes: AP019716_1_2527 or AP019716_1_2530 or AP019716_1_594

18. Hexanoyl-[acyl-carrier protein]:malonyl-CoA C-acyltransferase(decarboxylating, oxoacyl- and enoyl-reducing), EC 1.3.1.9
   H+ + NADH + (2E)-Hexenoyl-[acp] => NAD + Hexanoyl-ACP  (cytosol)
   Genes: AP019716_1_2532 or AP019716_1_594

19. hexanoyl-[acyl-carrier protein]:malonyl-[acyl-carrier-protein] C-acyltransferase (decarboxylating), EC 2.3.1.179, 2.3.1.41
   H+ + Hexanoyl-ACP + Malonyl-acyl-carrierprotein- => CO2 + 3-oxooctanoyl-acp + ACP  (cytosol)
   Genes: AP019716_1_2529 or AP019716_1_2530 or AP019716_1_2534 or AP019716_1_594

20. (3R)-3-Hydroxyoctanoyl-[acyl-carrier-protein]:NADP+ oxidoreductase, EC 1.1.1.100
   NADP + (R)-3-Hydroxyoctanoyl-[acyl-carrier protein] <=> H+ + NADPH + 3-oxooctanoyl-acp  (cytosol)
   Genes: AP019716_1_2530 or AP019716_1_594

21. Hexanoyl-[acyl-carrier protein]:oxoacyl- and enoyl-reducing and thioester-hydrolysing), EC 2.3.1.85, 2.3.1.86
   H+ + NADPH + (2E)-Hexenoyl-[acp] => NADP + Hexanoyl-ACP  (cytosol)
   Genes: AP019716_1_2532 or AP019716_1_594

22. (3R)-3-Hydroxypalmitoyl-[acyl-carrier-protein] hydro-lyase, EC 4.2.1.59
   R-3-hydroxypalmitoyl-acyl-carrierprotein- <=> H2O + (2E)-Hexadecenoyl-[acp]  (cytosol)
   Genes: AP019716_1_2527 or AP019716_1_2530 or AP019716_1_594

23. Hexadecanoyl-[acyl-carrier protein]:malonyl-CoA C-acyltransferase(decarboxylating, oxoacyl- and enoyl-reducing), EC 1.3.1.9
   H+ + NADH + (2E)-Hexadecenoyl-[acp] => NAD + hexadecanoyl-acp  (cytosol)
   Genes: AP019716_1_2532 or AP019716_1_594

24. Hexadecanoyl-[acyl-carrier protein:malonyl-CoA C-acyltransferase(decarboxylating, oxoacyl- and enoyl-reducing and thioester-hydrolysing), EC 2.3.1.85, 2.3.1.86
   H+ + NADPH + (2E)-Hexadecenoyl-[acp] => NADP + hexadecanoyl-acp  (cytosol)
   Genes: AP019716_1_2532 or AP019716_1_594

25. trans hexadecenoyl-[acp] reductase, EC 1.3.1.9
   H+ + NADH + (2E)-Hexadecenoyl-[acp] => NAD + Palmitoyl-ACP  (cytosol)
   Genes: AP019716_1_2532

26. trans hexadecenoyl-[acp] reductase (NADPH, B-specific), EC 1.3.1.10, 1.3.1.104, 1.3.1.39
   H+ + NADPH + (2E)-Hexadecenoyl-[acp] <=> NADP + Palmitoyl-ACP  (cytosol)
   Genes: AP019716_1_2532

27. (3R)-3-Hydroxybutanoyl-[acyl-carrier-protein] hydro-lyase, EC 4.2.1.59
   (R)-3-Hydroxyoctanoyl-[acyl-carrier protein] => H2O + (2E)-Octenoyl-[acp]  (cytosol)
   Genes: AP019716_1_2527 or AP019716_1_2530 or AP019716_1_594

28. Octanoyl-[acyl-carrier protein]:malonyl-CoA C-acyltransferase(decarboxylating, oxoacyl- and enoyl-reducing), EC 1.3.1.9
   H+ + NADH + (2E)-Octenoyl-[acp] => NAD + Octanoyl-ACP  (cytosol)
   Genes: AP019716_1_2532 or AP019716_1_594

29. Octanoyl-[acyl-carrier protein]:malonyl-[acyl-carrier-protein] C-acyltransferase (decarboxylating), EC 2.3.1.179, 2.3.1.41
   H+ + Octanoyl-ACP + Malonyl-acyl-carrierprotein- => CO2 + 3-oxodecanoyl-acp + ACP  (cytosol)
   Genes: AP019716_1_2529 or AP019716_1_2530 or AP019716_1_2534 or AP019716_1_594

30. (3R)-3-Hydroxydecanoyl-[acyl-carrier-protein]:NADP+ oxidoreductase, EC 1.1.1.100
   H+ + NADPH + 3-oxodecanoyl-acp => NADP + (R)-3-Hydroxydecanoyl-[acyl-carrier protein]  (cytosol)
   Genes: AP019716_1_2530 or AP019716_1_594

31. (3R)-3-Hydroxybutanoyl-[acyl-carrier-protein] hydro-lyase, EC 4.2.1.59
   (R)-3-Hydroxydecanoyl-[acyl-carrier protein] <=> H2O + (2E)-Decenoyl-[acp]  (cytosol)
   Genes: AP019716_1_2527 or AP019716_1_2530 or AP019716_1_594

32. Decanoyl-[acyl-carrier protein]:malonyl-CoA C-acyltransferase(decarboxylating, oxoacyl- and enoyl-reducing), EC 1.3.1.9
   H+ + NADH + (2E)-Decenoyl-[acp] => NAD + Decanoyl-ACP  (cytosol)
   Genes: AP019716_1_2532 or AP019716_1_594

33. Decanoyl-[acyl-carrier protein]:malonyl-[acyl-carrier-protein] C-acyltransferase (decarboxylating), EC 2.3.1.179, 2.3.1.41
   H+ + Decanoyl-ACP + Malonyl-acyl-carrierprotein- => CO2 + 3-oxododecanoyl-acp + ACP  (cytosol)
   Genes: AP019716_1_2529 or AP019716_1_2530 or AP019716_1_2534 or AP019716_1_594

34. (3R)-3-Hydroxydodecanoyl-[acyl-carrier-protein]:NADP+ oxidoreductase, EC 1.1.1.100
   NADP + D-3-Hydroxydodecanoyl-[acp] <=> H+ + NADPH + 3-oxododecanoyl-acp  (cytosol)
   Genes: AP019716_1_2530 or AP019716_1_594

35. fatty-acyl-ACP hydrolase, EC 3.1.2.14
   H2O + Decanoyl-ACP => H+ + ACP + Decanoate  (cytosol)

36. Decanoyl-[acyl-carrier protein]:malonyl-CoA C-acyltransferase(decarboxylating, oxoacyl- and enoyl-reducing and thioester-hydrolysing), EC 2.3.1.85, 2.3.1.86
   H+ + NADPH + (2E)-Decenoyl-[acp] => NADP + Decanoyl-ACP  (cytosol)
   Genes: AP019716_1_2532 or AP019716_1_594

37. fatty-acyl-ACP hydrolase, EC 3.1.2.14
   H2O + Octanoyl-ACP => H+ + ACP + octanoate  (cytosol)

38. Octanoyl-[acyl-carrier protein]:malonyl-CoA C-acyltransferase(decarboxylating, oxoacyl- and enoyl-reducing and thioester-hydrolysing), EC 2.3.1.85, 2.3.1.86
   H+ + NADPH + (2E)-Octenoyl-[acp] => NADP + Octanoyl-ACP  (cytosol)
   Genes: AP019716_1_2532 or AP019716_1_594

39. (3R)-3-Hydroxypalmitoyl-[acyl-carrier-protein] hydro-lyase, EC 4.2.1.59
   HMA <=> H2O + (2E)-Tetradecenoyl-[acp]  (cytosol)
   Genes: AP019716_1_2527 or AP019716_1_2530 or AP019716_1_594

40. Tetradecanoyl-[acyl-carrier protein]:malonyl-CoA C-acyltransferase(decarboxylating, oxoacyl- and enoyl-reducing), EC 1.3.1.9
   H+ + NADH + (2E)-Tetradecenoyl-[acp] => NAD + Myristoyl-ACP  (cytosol)
   Genes: AP019716_1_2532 or AP019716_1_594

41. Tetradecanoyl-[acyl-carrier protein]:malonyl-[acyl-carrier-protein] C-acyltransferase (decarboxylating), EC 2.3.1.179, 2.3.1.41
   H+ + Myristoyl-ACP + Malonyl-acyl-carrierprotein- => CO2 + 3-oxohexadecanoyl-acp + ACP  (cytosol)
   Genes: AP019716_1_2529 or AP019716_1_2530 or AP019716_1_2534 or AP019716_1_594

42. (3R)-3-Hydroxypalmitoyl-[acyl-carrier-protein]:NADP+ oxidoreductase, EC 1.1.1.100
   NADP + R-3-hydroxypalmitoyl-acyl-carrierprotein- <=> H+ + NADPH + 3-oxohexadecanoyl-acp  (cytosol)
   Genes: AP019716_1_2530 or AP019716_1_594

43. fatty-acyl-ACP hydrolase, EC 3.1.2.14
   H2O + Myristoyl-ACP => H+ + ACP + Myristic acid  (cytosol)

44. Tetradecanoyl-[acyl-carrier protein]:malonyl-CoA C-acyltransferase(decarboxylating, oxoacyl- and enoyl-reducing and thioester-hydrolysing), EC 2.3.1.85, 2.3.1.86
   H+ + NADPH + (2E)-Tetradecenoyl-[acp] => NADP + Myristoyl-ACP  (cytosol)
   Genes: AP019716_1_2532 or AP019716_1_594

45. (3R)-3-Hydroxybutanoyl-[acyl-carrier protein]:NADP+ oxidoreductase, EC 1.1.1.100
   NADP + (R)-3-Hydroxybutanoyl-[acyl-carrier protein] <=> H+ + NADPH + Acetoacetyl-ACP  (cytosol)
   Genes: AP019716_1_2530 or AP019716_1_594

46. Acyl-[acyl-carrier-protein]:malonyl-[acyl-carrier-protein] C-acyltransferase (decarboxylating), EC 2.3.1.179, 2.3.1.41
   H+ + Malonyl-acyl-carrierprotein- + Acetyl-ACP => CO2 + Acetoacetyl-ACP + ACP  (cytosol)
   Genes: AP019716_1_2529 or AP019716_1_2530 or AP019716_1_2534 or AP019716_1_594

47. Dodecanoyl-[acyl-carrier protein]: malonyl-CoA C-acyltransferase(decarboxylating, oxoacyl- and enoyl-reducing and thioester-hydrolysing), EC 2.3.1.85, 2.3.1.86
   H+ + NADPH + (2E)-Dodecenoyl-[acp] => NADP + Dodecanoyl-ACP  (cytosol)
   Genes: AP019716_1_2532 or AP019716_1_594

48. 4-methyl-3-oxo-hexanoyl-ACP:NADP+ oxidoreductase, EC 1.1.1.100
   H+ + NADPH + 4-methyl-3-oxo-hexanoyl-ACP <=> NADP + 4-methyl-3-hydroxy-hexanoyl-ACP  (cytosol)
   Genes: AP019716_1_2530

49. 6-methyl-3-oxo-octanoyl-ACP:NADP+ oxidoreductase, EC 1.1.1.100
   H+ + NADPH + 6-methyl-3-oxo-octanoyl-ACP <=> NADP + 6-methyl-3-hydroxy-octanoyl-ACP  (cytosol)
   Genes: AP019716_1_2530

50. 8-methyl-3-oxo-decanoyl-ACP:NADP+ oxidoreductase, EC 1.1.1.100
   H+ + NADPH + 8-methyl-3-oxo-decanoyl-ACP <=> NADP + 8-methyl-3-hydroxy-decanoyl-ACP  (cytosol)
   Genes: AP019716_1_2530

51. 10-methyl-3-oxo-dodecanoyl-ACP:NADP+ oxidoreductase, EC 1.1.1.100
   H+ + NADPH + 10-methyl-3-oxo-dodecanoyl-ACP <=> NADP + 10-methyl-3-hydroxy-dodecanoyl-ACP  (cytosol)
   Genes: AP019716_1_2530

52. 12-methyl-3-oxo-tetra-decanoyl-ACP:NADP+ oxidoreductase, EC 1.1.1.100
   H+ + NADPH + 12-methyl-3-oxo-tetra-decanoyl-ACP <=> NADP + 12-methyl-3-hydroxy-tetra-decanoyl-ACP  (cytosol)
   Genes: AP019716_1_2530

53. 14-methyl-3-oxo-hexa-decanoyl-ACP:NADP+ oxidoreductase, EC 1.1.1.100
   H+ + NADPH + 14-methyl-3-oxo-hexa-decanoyl-ACP <=> NADP + 14-methyl-3-hydroxy-hexa-decanoyl-ACP  (cytosol)
   Genes: AP019716_1_2530

54. 5-methyl-3-oxo-hexanoyl-ACP:NADP+ oxidoreductase, EC 1.1.1.100
   H+ + NADPH + 5-methyl-3-oxo-hexanoyl-ACP <=> NADP + 5-methyl-3-hydroxy-hexanoyl-ACP  (cytosol)
   Genes: AP019716_1_2530

55. 7-methyl-3-oxo-octanoyl-ACP:NADP+ oxidoreductase, EC 1.1.1.100
   H+ + NADPH + 7-methyl-3-oxo-octanoyl-ACP <=> NADP + 7-methyl-3-hydroxy-octanoyl-ACP  (cytosol)
   Genes: AP019716_1_2530

56. 9-methyl-3-oxo-decanoyl-ACP:NADP+ oxidoreductase, EC 1.1.1.100
   H+ + NADPH + 9-methyl-3-oxo-decanoyl-ACP <=> NADP + 9-methyl-3-hydroxy-decanoyl-ACP  (cytosol)
   Genes: AP019716_1_2530

57. 11-methyl-3-oxo-dodecanoyl-ACP:NADP+ oxidoreductase, EC 1.1.1.100
   H+ + NADPH + 11-methyl-3-oxo-dodecanoyl-ACP <=> NADP + 11-methyl-3-hydroxy-dodecanoyl-ACP  (cytosol)
   Genes: AP019716_1_2530

58. 13-methyl-3-oxo-tetra-decanoyl-ACP:NADP+ oxidoreductase, EC 1.1.1.100
   H+ + NADPH + 13-methyl-3-oxo-tetra-decanoyl-ACP <=> NADP + 13-methyl-3-hydroxy-tetra-decanoyl-ACP  (cytosol)
   Genes: AP019716_1_2530

59. 15-methyl-3-oxo-hexa-decanoyl-ACP:NADP+ oxidoreductase, EC 1.1.1.100
   H+ + NADPH + 15-methyl-3-oxo-hexa-decanoyl-ACP <=> NADP + 15-methyl-3-hydroxy-hexa-decanoyl-ACP  (cytosol)
   Genes: AP019716_1_2530

60. 4-methyl-3-oxo-pentanoyl-ACP:NADP+ oxidoreductase, EC 1.1.1.100
   H+ + NADPH + 4-methyl-3-oxo-pentanoyl-ACP <=> NADP + 4-methyl-3-hydroxy-pentanoyl-ACP  (cytosol)
   Genes: AP019716_1_2530

61. 6-methyl-3-oxo-heptanoyl-ACP:NADP+ oxidoreductase, EC 1.1.1.100
   H+ + NADPH + 6-methyl-3-oxo-heptanoyl-ACP <=> NADP + 6-methyl-3-hydroxy-heptanoyl-ACP  (cytosol)
   Genes: AP019716_1_2530

62. 8-methyl-3-oxo-nonanoyl-ACP:NADP+ oxidoreductase, EC 1.1.1.100
   H+ + NADPH + 8-methyl-3-oxo-nonanoyl-ACP <=> NADP + 8-methyl-3-hydroxy-nonanoyl-ACP  (cytosol)
   Genes: AP019716_1_2530

63. 10-methyl-3-oxo-undecanoyl-ACP:NADP+ oxidoreductase, EC 1.1.1.100
   H+ + NADPH + 10-methyl-3-oxo-undecanoyl-ACP <=> NADP + 10-methyl-3-hydroxy-undecanoyl-ACP  (cytosol)
   Genes: AP019716_1_2530

64. 12-methyl-3-oxo-tridecanoyl-ACP:NADP+ oxidoreductase, EC 1.1.1.100
   H+ + NADPH + 12-methyl-3-oxo-tridecanoyl-ACP <=> NADP + 12-methyl-3-hydroxy-tridecanoyl-ACP  (cytosol)
   Genes: AP019716_1_2530

65. 14-methyl-3-oxo-pentadecanoyl-ACP:NADP+ oxidoreductase, EC 1.1.1.100
   H+ + NADPH + 14-methyl-3-oxo-pentadecanoyl-ACP <=> NADP + 14-methyl-3-hydroxy-pentadecanoyl-ACP  (cytosol)
   Genes: AP019716_1_2530

66. 3-Hydroxyoctodecanoyl-ACP:NADP+ oxidoreductase, EC 1.1.1.100
   H+ + NADPH + 3-Oxooctodecanoyl-ACP <=> NADP + 3-Hydroxyoctodecanoyl-ACP  (cytosol)
   Genes: AP019716_1_2530

67. acyl-[acyl-carrier-protein]:NAD+ oxidoreductase, EC 1.3.1.9
   H+ + NADH + trans-2,3-Dehydroacyl-[acyl-carrier protein] => NAD + Acyl-[acyl-carrier protein]  (cytosol)
   Genes: AP019716_1_2532

68. Acyl-[acyl-carrier protein]:NADP+ oxidoreductase (A-specific), EC 1.3.1.10, 1.3.1.104, 1.3.1.39
   H+ + NADPH + trans-2,3-Dehydroacyl-[acyl-carrier protein] => NADP + Acyl-[acyl-carrier protein]  (cytosol)
   Genes: AP019716_1_2532

69. (3R)-3-Hydroxypalmitoyl-[acyl-carrier protein] hydro-lyase, EC 4.2.1.59
   R-3-hydroxypalmitoyl-acyl-carrierprotein- <=> H2O + 2-Hexadecenoyl-[acyl-carrier protein]  (cytosol)
   Genes: AP019716_1_2527

70. rxn07579, EC 1.3.1.9
   H+ + NADH + (2E)-Octadecenoyl-[acp] => NAD + Stearoyl-[acyl-carrier protein]  (cytosol)
   Genes: AP019716_1_2532

71. RXN-9548, EC 3.1.2.14
   H2O + Stearoyl-[acyl-carrier protein] => H+ + ACP + ocdca  (cytosol)

72. 3-oxoacyl-[acyl-carrier-protein] reductase (n-C12:1), EC 1.1.1.100
   H+ + NADPH + 3-oxo-cis-dodec-5-enoyl-[acyl-carrier protein] <=> NADP + (R)-3-hydroxy-cis-dodec-5-enoyl-[acyl-carrier protein]  (cytosol)
   Genes: AP019716_1_2530

73. 3-hydroxyacyl-[acyl-carrier-protein] dehydratase (n-C12:1), EC 4.2.1.59
   (R)-3-hydroxy-cis-dodec-5-enoyl-[acyl-carrier protein] => H2O + trans-3-cis-5-dodecenoyl-[acyl-carrier protein]  (cytosol)
   Genes: AP019716_1_2527

74. enoyl-[acyl-carrier-protein] reductase (NADH) (n-C12:1), EC 1.3.1.9
   H+ + NADH + trans-3-cis-5-dodecenoyl-[acyl-carrier protein] <=> NAD + cis-dodec-5-enoyl-[acyl-carrier protein]  (cytosol)
   Genes: AP019716_1_2532

75. enoyl-[acyl-carrier-protein] reductase (NADPH) (n-C12:1), EC 1.3.1.10, 1.3.1.104, 1.3.1.39
   H+ + NADPH + trans-3-cis-5-dodecenoyl-[acyl-carrier protein] <=> NADP + cis-dodec-5-enoyl-[acyl-carrier protein]  (cytosol)
   Genes: AP019716_1_2532

76. 3-oxoacyl-[acyl-carrier-protein] reductase (n-C14:1), EC 1.1.1.100
   H+ + NADPH + 3-oxo-cis-myristol-7-eoyl-[acyl-carrier protein] <=> NADP + (R)-3-hydroxy-cis-myristol-7-eoyl-[acyl-carrier protein]  (cytosol)
   Genes: AP019716_1_2530

77. 3-hydroxyacyl-[acyl-carrier-protein] dehydratase (n-C14:1), EC 4.2.1.59
   (R)-3-hydroxy-cis-myristol-7-eoyl-[acyl-carrier protein] => H2O + trans-3-cis-7-myristoleoyl-[acyl-carrier protein]  (cytosol)
   Genes: AP019716_1_2527

78. enoyl-[acyl-carrier-protein] reductase (NADH) (n-C14:1), EC 1.3.1.9
   H+ + NADH + trans-3-cis-7-myristoleoyl-[acyl-carrier protein] <=> NAD + Tetradecenoyl-ACP  (cytosol)
   Genes: AP019716_1_2532

79. enoyl-[acyl-carrier-protein] reductase (NADPH) (n-C14:1), EC 1.3.1.10, 1.3.1.104, 1.3.1.39
   H+ + NADPH + trans-3-cis-7-myristoleoyl-[acyl-carrier protein] <=> NADP + Tetradecenoyl-ACP  (cytosol)
   Genes: AP019716_1_2532

80. 3-oxoacyl-[acyl-carrier-protein] reductase (n-C16:1), EC 1.1.1.100
   H+ + NADPH + 3-oxo-cis-palm-9-eoyl-[acyl-carrier protein] <=> NADP + (R)-3-hydroxy-cis-palm-9-eoyl-[acyl-carrier protein]  (cytosol)
   Genes: AP019716_1_2530

81. 3-hydroxyacyl-[acyl-carrier-protein] dehydratase (n-C16:1), EC 4.2.1.59
   (R)-3-hydroxy-cis-palm-9-eoyl-[acyl-carrier protein] => H2O + trans-3-cis-9-palmitoleoyl-[acyl-carrier protein]  (cytosol)
   Genes: AP019716_1_2527

82. enoyl-[acyl-carrier-protein] reductase (NADH) (n-C16:1), EC 1.3.1.9
   H+ + NADH + trans-3-cis-9-palmitoleoyl-[acyl-carrier protein] <=> NAD + Hexadecenoyl-ACP  (cytosol)
   Genes: AP019716_1_2532

83. enoyl-[acyl-carrier-protein] reductase (NADPH) (n-C16:1), EC 1.3.1.10, 1.3.1.104, 1.3.1.39
   H+ + NADPH + trans-3-cis-9-palmitoleoyl-[acyl-carrier protein] <=> NADP + Hexadecenoyl-ACP  (cytosol)
   Genes: AP019716_1_2532

84. 3-oxoacyl-[acyl-carrier-protein] reductase (n-C18:0), EC 1.1.1.100
   H+ + NADPH + 3-Oxooctadecanoyl-[acyl-carrier protein] <=> NADP + R-3-Hydroxyoctadecanoyl-acyl-carrierprotein-  (cytosol)
   Genes: AP019716_1_2530

85. 3-hydroxyacyl-[acyl-carrier-protein] dehydratase (n-C18:0), EC 4.2.1.59
   R-3-Hydroxyoctadecanoyl-acyl-carrierprotein- => H2O + trans-octadec-2-enoyl-[acyl-carrier protein]  (cytosol)
   Genes: AP019716_1_2527

86. 3-oxoacyl-[acyl-carrier-protein] reductase (n-C18:1), EC 1.1.1.100
   H+ + NADPH + 3-oxo-cis-vacc-11-enoyl-[acyl-carrier protein] <=> NADP + (R)-3-hydroxy-cis-vacc-11-enoyl-[acyl-carrier protein]  (cytosol)
   Genes: AP019716_1_2530

87. 3-hydroxyacyl-[acyl-carrier-protein] dehydratase (n-C18:1), EC 4.2.1.59
   (R)-3-hydroxy-cis-vacc-11-enoyl-[acyl-carrier protein] => H2O + trans-3-cis-11-vacceoyl-[acyl-carrier protein]  (cytosol)
   Genes: AP019716_1_2527

88. enoyl-[acyl-carrier-protein] reductase (NADH) (n-C18:1), EC 1.3.1.9
   H+ + NADH + trans-3-cis-11-vacceoyl-[acyl-carrier protein] <=> NAD + Octadecenoyl-ACP  (cytosol)
   Genes: AP019716_1_2532

89. enoyl-[acyl-carrier-protein] reductase (NADPH) (n-C18:1), EC 1.3.1.10, 1.3.1.104, 1.3.1.39
   H+ + NADPH + trans-3-cis-11-vacceoyl-[acyl-carrier protein] <=> NADP + Octadecenoyl-ACP  (cytosol)
   Genes: AP019716_1_2532

90. fatty-acyl-ACP hydrolase, EC 3.1.2.14
   H2O + Octadecanoyl-ACP => H+ + ACP + ocdca  (cytosol)

Genes: AP019716_1_2564, AP019716_1_1462, AP019716_1_2532, AP019716_1_594, AP019716_1_2527, AP019716_1_2530, AP019716_1_2529, AP019716_1_2534, AP019716_1_2796, AP019716_1_314, AP019716_1_3256

Subsystem: even iso-branched-chain fatty acid biosynthesis